Path2Models BMID000000142247: Dioxin degradation
Organism: Phaeobacter gallaeciensis (strain 2.10)
1 reaction and 1 gene.
The model assigns no subsystems; reactions are grouped by the KEGG pathway of their KEGG reaction, so a group may be only a fragment of its pathway. Arrows are two-way because the pipeline did not curate directions.

reaction | equation | compartment | EC | gene rule | PMID
R03966 | (3E)-2-oxohex-3-enedioate <-> (3E)-2-oxohex-3-enedioate | intracellular | 5.3.2.-, 5.3.2.6 | PGA2_c26510 | -